Exchange and demand reactions in Enterococcus gilvus ATCC BAA 350
Subsystem of EMBL GEMs Enterococcus gilvus ATCC BAA 350, a genome-scale metabolic model of Enterococcus gilvus ATCC BAA 350. It holds 159 reactions.

Boundary reactions, extracellular space, both ways: D-Glucose; H2O; 1,4-alpha-D-glucan; H+; 2 Hydroxymethyl phenol; 2-Phosphoglycolate; L-Leucine; 4-Hydroxybenzaldehyde; L-Alanine; Chloride; L-alanine-D-glutamate-meso-2,6-diaminoheptanedioate-D-alanine; 5-Methylthio-D-ribose; Dextrin; L-Arabinose; L Arabinitol; 4-Aminobutanoate; Acetaldehyde; N-Acetyl-D-glucosamine; Choline; Phosphate; Riboflavin; Ammonium; Adenine; Agmatine; L-Malate; D-Alanyl-D-alanine; D-Alanine; L-Glutamine; Glycine; L-Serine; L-Threonine; L-Arginine; Allantoin; Cys-Gly; Maltose; N-Acetyl-D-glucosamine(anhydrous)N-Acetylmuramic acid; D Arabinose; Fe3+; Arbutin; L-Lysine; Ornithine; L-Ascorbate; L-Aspartate; L-Phenylalanine; Potassium; L-Proline; Cellobiose; Methanol; Alpha Methyl D glucoside; Beta Methylglucoside; Butanol; Benzyl alcohol; Benzoate; Calcium; Choline sulfate; Magnesium; Mn2+; Co2+; Zinc; Formate; CO2; Coenzyme A; L-Carnitine; Cu2+; O2; L-Glutamate; Cytidine; Deoxycytidine; Dimethyl sulfide; Dimethyl sulfoxide; Deoxyribose; D-Serine; Ethanolamine; Fe2+; Enterochelin; Fe-enterobactin; Folate; D-Fructose; D-Fructuronate; D-Galactose; D-Galactonate; Galactitol; D-Glucosamine; D-Gluconate; Beta-1,3/1,4-glucan (Barley, n=6, Glc beta1->3,4 Glc); Beta-1,3/1,4-glucan (Barley, n=4, Glc beta1->3,4 Glc); Glycerol 3-phosphate; D-Glyceraldehyde; Glycine betaine; Glycerol; Guanine; Hydrogen sulfide; 4-Hydroxyphenylacetate; Hydroquinone; Hypoxanthine; Taurine; L-Isoleucine; Lactose; Laminaribiose; Maltoheptaose; D-Mannose; 2(alpha-D-Mannosyl)-D-glycerate; Two linked disacharide pentapeptide murein units (uncrosslinked, middle of chain); Two disacharide linked murein units, pentapeptide crosslinked tetrapeptide (A2pm->D-ala) (middle of chain); Two disacharide linked murein units, pentapeptide corsslinked tripeptide (A2pm->A2pm) (middle of chain); Three linked disacharide pentapeptide murein units (uncrosslinked, middle of chain); Three disacharide linked murein units (pentapeptide crosslinked tetrapeptide (A2pm->D-ala) tetrapeptide corsslinked tetrapeptide (A2pm->D-ala)) (middle of chain); Two disacharide linked murein units, tetrapeptide corsslinked tetrapeptide (A2pm->D-ala) (middle of chain); Three disacharide linked murein units (tetrapeptide crosslinked tetrapeptide (A2pm->D-ala) & tetrapeptide corsslinked tetrapeptide (A2pm->D-ala)) (middle of chain); Two linked disacharide pentapeptide and tetrapeptide murein units (uncrosslinked, middle of chain); Two linked disacharide tetrapeptide murein units (uncrosslinked, middle of chain); Two linked disacharide tetrapeptide and tripeptide murein units (uncrosslinked, middle of chain); Two linked disacharide pentapeptide and tripeptide murein units (uncrosslinked, middle of chain); Melibiose; L-Methionine; L Methionine S oxide; L methionine R oxide; D-Mannitol; Undecaprenyl-diphospho-N-acetylmuramoyl-(N-acetylglucosamine)-L-ala-D-glu-meso-2,6-diaminopimeloyl-D-ala-D-ala; Undecaprenyl diphosphate; Nicotinate; NMN; Nicotinamide; Nitrite; Uridine; Undecaprenyl diphosphate galactose-rhamnose-mannose-abequose-acetyl; Phthiocerol dimycocerosate A (Mtb); (R)-Pantothenate; Putrescine; Pyruvate; Sulfate; Urate; L-Tyrosine; L-Valine; Raffinose; Ribitol; Spermidine; Urea; D-Ribose; L-Rhamnose; Salmochelin-S4-Fe-III; Salmochelin-S4; Salicin; D-Sorbitol; Sulfur; Sucrose; Tetrathionate; Thiamin; Thymidine; Trehalose.

Boundary reactions, extracellular space, both ways: Undecaprenyl phosphate; Uracil; Xanthine; Xylotriose; Xylobiose.

Boundary reactions, cytosol, leaves the system: 2-Octaprenyl-6-hydroxyphenol; 5'-deoxyribose; 4-hydroxy-5-methyl-3(2H)-furanone; Lipoate (protein bound).